# Tyrosine metabolism - Mycobacterium leprae Br4923
KEGG pathway mlb00350
Organism: Mycobacterium leprae Br4923 (Prokaryotes > Bacteria > Actinomycetota > Mycobacterium)
Projected from a reference pathway through KEGG orthologs, so not all of it need apply to this organism.
Only part of this genome's gene assignments is listed here.
Class: Metabolism > Amino acid metabolism

## Reactions
L-Tyrosine <=> 3-(4-Hydroxyphenyl)pyruvate. L-Tyrosine + 2-Oxoglutarate <=> 3-(4-Hydroxyphenyl)pyruvate + L-Glutamate (R00734, EC 2.6.1.9). Catalysed by histidinol-phosphate aminotransferase: hisC (MLBr01258).
Succinate semialdehyde => Succinate. Succinate semialdehyde + NAD+ + H2O <=> Succinate + NADH + H+ (R00713, EC 1.2.1.16). Catalysed by succinate-semialdehyde dehydrogenase / glutarate-semialdehyde dehydrogenase: gabD (MLBr02573).
Succinate semialdehyde => Succinate. Succinate semialdehyde + NADP+ + H2O <=> Succinate + NADPH + H+ (R00714, EC 1.2.1.16, 1.2.1.79). Catalysed by succinate-semialdehyde dehydrogenase / glutarate-semialdehyde dehydrogenase: gabD.
3,4-Dihydroxyphenylethyleneglycol <=> 3,4-Dihydroxymandelaldehyde. 3,4-Dihydroxyphenylethyleneglycol + NAD+ <=> 3,4-Dihydroxymandelaldehyde + NADH + H+ (R04880, EC 1.1.1.1). Catalysed by alcohol dehydrogenase, propanol-preferring: MLBr02053.
